One subsystem of Citrobacter koseri ATCC BAA-895 (cgj-tang/MAMBO_MCMC_run), a genome-scale metabolic model of Citrobacter koseri: 5 reactions and 7 genes.
The model file names no subsystems; reactions are grouped by the subsystem or pathway that their identifiers have in BiGG, VMH, KEGG or MetaCyc, so a group may be only a fragment of its pathway.

- Isocitrate -> glyoxylate + Succinate in the cytosol. Isocitrate lyase (EC 4.1.3.1), encoded by 6666666.58943.peg.3376 [g638].
- (S)-malate(2-) + NAD+ -> CO2 + NADH + pyruvate in the cytosol. malic enzyme (NAD) (EC 1.1.1.38), encoded by 6666666.58943.peg.3210 [g724] or 6666666.58943.peg.1313 [g725].
- (S)-malate(2-) + NADP+ -> CO2 + NADPH + pyruvate in the cytosol. malic enzyme (NADP) (EC 1.1.1.40), encoded by 6666666.58943.peg.286 [g726].
- H2O + Diphosphate -> H+ + 2 phosphate in the cytosol. inorganic diphosphatase (EC 3.6.1.1), encoded by 6666666.58943.peg.1261 [g882] or 6666666.58943.peg.3110 [g883].
- ATP + Oxaloacetate -> ADP + CO2 + Phosphoenolpyruvate in the cytosol. phosphoenolpyruvate carboxykinase (EC 4.1.1.49), encoded by 6666666.58943.peg.4152 [g888].

Genes: 6666666.58943.peg.3376, 6666666.58943.peg.3210, 6666666.58943.peg.1313, 6666666.58943.peg.286, 6666666.58943.peg.1261, 6666666.58943.peg.3110, 6666666.58943.peg.4152

Subsystem: Anaplerotic Reactions